Biosynthesis of cofactors - Rhodoferax koreensis (part 1 of 2)
KEGG pathway rhy01240
Organism: Rhodoferax koreensis (Prokaryotes > Bacteria > Betaproteobacteria > Rhodoferax)
The steps and any description are KEGG's general ones. This genome's genes are matched to them by orthology.
Class: Pathway map

## Heme biosynthesis, plants and bacteria, glutamate => heme (module M00121, complete in this genome)
1) L-Glutamate => L-Glutamyl-tRNA(Glu). tRNA(Glu) + L-Glutamate + ATP <=> L-Glutamyl-tRNA(Glu) + Diphosphate + AMP (R05578, EC 6.1.1.17). Catalysed by glutamyl-tRNA synthetase: RD110_09285.
2) L-Glutamyl-tRNA(Glu) => (S)-4-Amino-5-oxopentanoate. L-Glutamyl-tRNA(Glu) + NADPH + H+ <=> (S)-4-Amino-5-oxopentanoate + tRNA(Glu) + NADP+ (R04109, EC 1.2.1.70). Catalysed by glutamyl-tRNA reductase: RD110_21355.
3) (S)-4-Amino-5-oxopentanoate => 5-Aminolevulinate. 5-Aminolevulinate <=> (S)-4-Amino-5-oxopentanoate (R02272, EC 5.4.3.8). Catalysed by glutamate-1-semialdehyde 2,1-aminomutase: RD110_05930, RD110_22665.
4) 5-Aminolevulinate => Porphobilinogen. 2 5-Aminolevulinate <=> Porphobilinogen + 2 H2O (R00036, EC 4.2.1.24). Catalysed by porphobilinogen synthase: RD110_01860.
5) Porphobilinogen => Hydroxymethylbilane. 4 Porphobilinogen + H2O <=> Hydroxymethylbilane + 4 Ammonia (R00084, EC 2.5.1.61). Catalysed by hydroxymethylbilane synthase: RD110_06890.
6) Hydroxymethylbilane => Uroporphyrinogen III. Hydroxymethylbilane <=> Uroporphyrinogen III + H2O (R03165, EC 4.2.1.75). Catalysed by uroporphyrinogen-III synthase: RD110_06885.
7) Uroporphyrinogen III => Coproporphyrinogen III. Uroporphyrinogen III <=> Coproporphyrinogen III + 4 CO2 (R03197, EC 4.1.1.37). Catalysed by uroporphyrinogen decarboxylase: RD110_04115.
8) Coproporphyrinogen III => Protoporphyrinogen IX. Coproporphyrinogen III + Oxygen <=> Protoporphyrinogen IX + 2 CO2 + 2 H2O (R03220, EC 1.3.3.3). Catalysed by coproporphyrinogen III oxidase: RD110_13565. Alternatively: Coproporphyrinogen III + 2 S-Adenosyl-L-methionine <=> Protoporphyrinogen IX + 2 CO2 + 2 L-Methionine + 2 5'-Deoxyadenosine (R06895, EC 1.3.98.3). Catalysed by oxygen-independent coproporphyrinogen III oxidase: RD110_08555.
9) Protoporphyrinogen IX => Protoporphyrin. Protoporphyrinogen IX + 3 Acceptor <=> Protoporphyrin + 3 Reduced acceptor (R12605, EC 1.3.99.-). Catalysed by protoporphyrinogen IX oxidase: RD110_01865.
10) Protoporphyrin => Heme. Protoporphyrin + Fe2+ <=> Heme + 2 H+ (R00310, EC 4.98.1.1). Catalysed by protoporphyrin/coproporphyrin ferrochelatase: RD110_09905.

## Cobalamin biosynthesis, cobyrinate a,c-diamide => cobalamin (module M00122, complete in this genome)
1) Cob(II)yrinate a,c diamide => Adenosyl cobyrinate a,c diamide. 2 ATP + 2 Cob(II)yrinate a,c diamide + [Reduced NADPH---hemoprotein reductase] <=> 2 Triphosphate + 2 Adenosyl cobyrinate a,c diamide + [Oxidized NADPH---hemoprotein reductase] (R12184, EC 2.5.1.17). Catalysed by cob(I)alamin adenosyltransferase: RD110_00580; cob(I)alamin adenosyltransferase: RD110_11255.
2) Adenosyl cobyrinate a,c diamide => Adenosyl cobyrinate hexaamide. Adenosyl cobyrinate a,c diamide + 4 L-Glutamine + 4 ATP + 4 H2O <=> Adenosyl cobyrinate hexaamide + 4 L-Glutamate + 4 Orthophosphate + 4 ADP (R05225, EC 6.3.5.10). Catalysed by adenosylcobyric acid synthase: RD110_11280.
3) Adenosyl cobyrinate hexaamide => Adenosyl cobinamide. ATP + Adenosyl cobyrinate hexaamide + (R)-1-Aminopropan-2-ol <=> ADP + Orthophosphate + Adenosyl cobinamide (R07302, EC 6.3.1.10). Catalysed by adenosylcobinamide-phosphate synthase: RD110_10210, RD110_11260.
4) Adenosyl cobinamide => Adenosyl cobinamide phosphate. Adenosyl cobinamide + ATP <=> Adenosyl cobinamide phosphate + ADP (R05221, EC 2.7.1.156). Catalysed by adenosylcobinamide kinase / adenosylcobinamide-phosphate guanylyltransferase: RD110_11235. Alternatively: Adenosyl cobinamide + GTP <=> Adenosyl cobinamide phosphate + GDP (R06558, EC 2.7.1.156). Catalysed by adenosylcobinamide kinase / adenosylcobinamide-phosphate guanylyltransferase: RD110_11235.
- Alternative to steps 3-4: Adenosyl cobyrinate hexaamide => Adenosyl cobinamide phosphate. Adenosyl cobyrinate hexaamide + D-1-Aminopropan-2-ol O-phosphate + ATP <=> Adenosyl cobinamide phosphate + ADP + Orthophosphate (R06529, EC 6.3.1.10). Catalysed by adenosylcobinamide-phosphate synthase: RD110_10210, RD110_11260.
5) Adenosyl cobinamide phosphate => Adenosine-GDP-cobinamide. Adenosyl cobinamide phosphate + GTP <=> Adenosine-GDP-cobinamide + Diphosphate (R05222, EC 2.7.7.62). Catalysed by adenosylcobinamide kinase / adenosylcobinamide-phosphate guanylyltransferase: RD110_11235.
6) New starting compound: Dimethylbenzimidazole => N1-(5-Phospho-alpha-D-ribosyl)-5,6-dimethylbenzimidazole. Nicotinate D-ribonucleotide + Dimethylbenzimidazole <=> Nicotinate + N1-(5-Phospho-alpha-D-ribosyl)-5,6-dimethylbenzimidazole + H+ (R04148, EC 2.4.2.21). Catalysed by nicotinate-nucleotide--dimethylbenzimidazole phosphoribosyltransferase: RD110_11310.
7) N1-(5-Phospho-alpha-D-ribosyl)-5,6-dimethylbenzimidazole => alpha-Ribazole. N1-(5-Phospho-alpha-D-ribosyl)-5,6-dimethylbenzimidazole + H2O <=> alpha-Ribazole + Orthophosphate (R04594, EC 3.1.3.73). Catalysed by alpha-ribazole phosphatase: RD110_06085.
8) Adenosine-GDP-cobinamide + alpha-Ribazole => Cobamide coenzyme. Cobamide coenzyme + GMP <=> Adenosine-GDP-cobinamide + alpha-Ribazole (R05223, EC 2.7.8.26). Catalysed by adenosylcobinamide-GDP ribazoletransferase: RD110_06090.

## Riboflavin biosynthesis, plants and bacteria, GTP => riboflavin/FMN/FAD (module M00125, complete in this genome)
1) GTP => 2,5-Diamino-6-(5-phospho-D-ribosylamino)pyrimidin-4(3H)-one. GTP + 4 H2O <=> Formate + 2,5-Diamino-6-(5-phospho-D-ribosylamino)pyrimidin-4(3H)-one + 2 Orthophosphate (R00425, EC 3.5.4.25). Catalysed by 3,4-dihydroxy 2-butanone 4-phosphate synthase / GTP cyclohydrolase II: RD110_19000.
2) 2,5-Diamino-6-(5-phospho-D-ribosylamino)pyrimidin-4(3H)-one => 5-Amino-6-(5'-phosphoribosylamino)uracil. 2,5-Diamino-6-(5-phospho-D-ribosylamino)pyrimidin-4(3H)-one + H2O <=> 5-Amino-6-(5'-phosphoribosylamino)uracil + Ammonia (R03459, EC 3.5.4.26). Catalysed by diaminohydroxyphosphoribosylaminopyrimidine deaminase / 5-amino-6-(5-phosphoribosylamino)uracil reductase: RD110_18990.
3) 5-Amino-6-(5'-phosphoribosylamino)uracil => 5-Amino-6-(5'-phospho-D-ribitylamino)uracil. 5-Amino-6-(5'-phospho-D-ribitylamino)uracil + NADP+ <=> 5-Amino-6-(5'-phosphoribosylamino)uracil + NADPH + H+ (R03458, EC 1.1.1.193). Catalysed by diaminohydroxyphosphoribosylaminopyrimidine deaminase / 5-amino-6-(5-phosphoribosylamino)uracil reductase: RD110_18990.
4) 5-Amino-6-(5'-phospho-D-ribitylamino)uracil => 5-Amino-6-(1-D-ribitylamino)uracil. 5-Amino-6-(5'-phospho-D-ribitylamino)uracil + H2O <=> 5-Amino-6-(1-D-ribitylamino)uracil + Orthophosphate (R07280, EC 3.1.3.104). Catalysed by FMN hydrolase / 5-amino-6-(5-phospho-D-ribitylamino)uracil phosphatase: RD110_09910.
5) New starting compound: D-Ribulose 5-phosphate => L-3,4-Dihydroxybutan-2-one 4-phosphate. D-Ribulose 5-phosphate <=> L-3,4-Dihydroxybutan-2-one 4-phosphate + Formate (R07281, EC 4.1.99.12). Catalysed by 3,4-dihydroxy 2-butanone 4-phosphate synthase / GTP cyclohydrolase II: RD110_19000.
6) 5-Amino-6-(1-D-ribitylamino)uracil + L-3,4-Dihydroxybutan-2-one 4-phosphate => 6,7-Dimethyl-8-(D-ribityl)lumazine. 5-Amino-6-(1-D-ribitylamino)uracil + L-3,4-Dihydroxybutan-2-one 4-phosphate <=> 6,7-Dimethyl-8-(D-ribityl)lumazine + 2 H2O + Orthophosphate (R04457, EC 2.5.1.78). Catalysed by 6,7-dimethyl-8-ribityllumazine synthase: RD110_08380, RD110_19005.
7) 6,7-Dimethyl-8-(D-ribityl)lumazine => Riboflavin. 2 6,7-Dimethyl-8-(D-ribityl)lumazine <=> Riboflavin + 5-Amino-6-(1-D-ribitylamino)uracil (R00066, EC 2.5.1.9). Catalysed by riboflavin synthase: RD110_18995.
8) Riboflavin => FMN. ATP + Riboflavin <=> ADP + FMN (R00549, EC 2.7.1.26). Catalysed by riboflavin kinase / FMN adenylyltransferase: RD110_19260.
9) FMN => FAD. ATP + FMN <=> Diphosphate + FAD (R00161, EC 2.7.7.2). Catalysed by riboflavin kinase / FMN adenylyltransferase: RD110_19260.

## Tetrahydrofolate biosynthesis, GTP => THF (module M00126, complete in this genome)
1) GTP => Formamidopyrimidine nucleoside triphosphate. GTP + H2O <=> Formamidopyrimidine nucleoside triphosphate (R00428, EC 3.5.4.16). Catalysed by GTP cyclohydrolase IA: RD110_08280.
2) Formamidopyrimidine nucleoside triphosphate => 2,5-Diaminopyrimidine nucleoside triphosphate. Formamidopyrimidine nucleoside triphosphate + H2O <=> 2,5-Diaminopyrimidine nucleoside triphosphate + Formate (R05046, EC 3.5.4.16). Catalysed by GTP cyclohydrolase IA: RD110_08280.
3) 2,5-Diaminopyrimidine nucleoside triphosphate <=> 2,5-Diamino-6-(5'-triphosphoryl-3',4'-trihydroxy-2'-oxopentyl)-amino-4-oxopyrimidine (R05048, EC 3.5.4.16). Catalysed by GTP cyclohydrolase IA: RD110_08280.
4) 2,5-Diamino-6-(5'-triphosphoryl-3',4'-trihydroxy-2'-oxopentyl)-amino-4-oxopyrimidine => 7,8-Dihydroneopterin 3'-triphosphate. 7,8-Dihydroneopterin 3'-triphosphate + H2O <=> 2,5-Diamino-6-(5'-triphosphoryl-3',4'-trihydroxy-2'-oxopentyl)-amino-4-oxopyrimidine (R04639, EC 3.5.4.16). Catalysed by GTP cyclohydrolase IA: RD110_08280.
5) 7,8-Dihydroneopterin 3'-triphosphate => Dihydroneopterin phosphate. 7,8-Dihydroneopterin 3'-triphosphate + H2O <=> Dihydroneopterin phosphate + Diphosphate (R04638, EC 3.6.1.67). Catalysed by dihydroneopterin triphosphate diphosphatase: RD110_08265.
6) Dihydroneopterin phosphate => 7,8-Dihydroneopterin. Reaction R04621. No gene is listed for this step.
7) 7,8-Dihydroneopterin => 6-(Hydroxymethyl)-7,8-dihydropterin. 7,8-Dihydroneopterin <=> Glycolaldehyde + 6-(Hydroxymethyl)-7,8-dihydropterin (R03504, EC 4.1.2.25). Catalysed by 7,8-dihydroneopterin aldolase/epimerase/oxygenase: RD110_05460.
8) 6-(Hydroxymethyl)-7,8-dihydropterin => 6-Hydroxymethyl-7,8-dihydropterin diphosphate. ATP + 6-(Hydroxymethyl)-7,8-dihydropterin <=> AMP + 6-Hydroxymethyl-7,8-dihydropterin diphosphate (R03503, EC 2.7.6.3). Catalysed by 2-amino-4-hydroxy-6-hydroxymethyldihydropteridine diphosphokinase: RD110_10030.
9) From the product of step 7: 6-(Hydroxymethyl)-7,8-dihydropterin => Dihydropteroate. 6-(Hydroxymethyl)-7,8-dihydropterin + 4-Aminobenzoate <=> Dihydropteroate + H2O (R03066, EC 2.5.1.15). Catalysed by dihydropteroate synthase: RD110_19690.
10) From the product of step 8: 6-Hydroxymethyl-7,8-dihydropterin diphosphate => Dihydropteroate. 6-Hydroxymethyl-7,8-dihydropterin diphosphate + 4-Aminobenzoate <=> Diphosphate + Dihydropteroate (R03067, EC 2.5.1.15). Catalysed by dihydropteroate synthase: RD110_19690.
11) Dihydropteroate => Dihydrofolate. ATP + Dihydropteroate + L-Glutamate <=> ADP + Orthophosphate + Dihydrofolate (R02237, EC 6.3.2.12, 6.3.2.17). Catalysed by dihydrofolate synthase / folylpolyglutamate synthase: RD110_09265.
12) Dihydrofolate <=> Tetrahydrofolate. Tetrahydrofolate + NAD+ <=> Dihydrofolate + NADH + H+ (R00936, EC 1.5.1.3). Catalysed by dihydrofolate reductase: RD110_09450. Alternatively: Tetrahydrofolate + NADP+ <=> Dihydrofolate + NADPH + H+ (R00939, EC 1.5.1.3). Catalysed by dihydrofolate reductase: RD110_09450.

## NAD biosynthesis, aspartate => quinolinate => NAD (module M00115, complete in this genome)
1) L-Aspartate => Iminoaspartate. L-Aspartate + Oxygen <=> Iminoaspartate + Hydrogen peroxide (R00481, EC 1.4.3.16). Catalysed by L-aspartate oxidase: RD110_18815. Alternatively: L-Aspartate + NAD+ <=> Iminoaspartate + NADH + H+ (R07410, EC 1.4.1.21). Catalysed by aspartate dehydrogenase: RD110_02340. Alternatively: L-Aspartate + NADP+ <=> Iminoaspartate + NADPH + H+ (R07407, EC 1.4.1.21). Catalysed by aspartate dehydrogenase: RD110_02340.
2) Iminoaspartate => Quinolinate. Quinolinate + 2 H2O + Orthophosphate <=> Iminoaspartate + Glycerone phosphate (R04292, EC 2.5.1.72). Catalysed by quinolinate synthase: RD110_18820.
3) Quinolinate => Nicotinate D-ribonucleotide. Nicotinate D-ribonucleotide + Diphosphate + CO2 <=> Quinolinate + 5-Phospho-alpha-D-ribose 1-diphosphate (R03348, EC 2.4.2.19). Catalysed by nicotinate-nucleotide pyrophosphorylase (carboxylating): RD110_18825.
4) Nicotinate D-ribonucleotide => Deamino-NAD+. ATP + Nicotinate D-ribonucleotide <=> Diphosphate + Deamino-NAD+ (R03005, EC 2.7.7.18). Catalysed by nicotinate-nucleotide adenylyltransferase: RD110_13570.
5) Deamino-NAD+ => NAD+. ATP + Deamino-NAD+ + L-Glutamine + H2O <=> AMP + Diphosphate + NAD+ + L-Glutamate (R00257, EC 6.3.5.1). Catalysed by NAD+ synthase (glutamine-hydrolysing): RD110_14250.

## Pyrimidine ribonucleotide biosynthesis, UMP => UDP/UTP,CDP/CTP (module M00052, complete in this genome)
1) UMP <=> UDP. ATP + UMP <=> ADP + UDP (R00158, EC 2.7.4.22). Catalysed by uridylate kinase: RD110_19800.
2) UDP <=> UTP. ATP + UDP <=> ADP + UTP (R00156, EC 2.7.4.6). Catalysed by nucleoside-diphosphate kinase: RD110_18270.
3) UTP => CTP. ATP + UTP + Ammonia <=> ADP + Orthophosphate + CTP (R00571, EC 6.3.4.2). Catalysed by CTP synthase: pyrG (RD110_10625). Alternatively: ATP + UTP + L-Glutamine + H2O <=> ADP + Orthophosphate + CTP + L-Glutamate (R00573, EC 6.3.4.2). Catalysed by CTP synthase: pyrG.
4) CTP <=> CDP. ATP + CDP <=> ADP + CTP (R00570, EC 2.7.4.6). Catalysed by nucleoside-diphosphate kinase: RD110_18270.

## Coenzyme A biosynthesis, pantothenate => CoA (module M00120, complete in this genome)
1) Pantothenate => D-4'-Phosphopantothenate. ATP + Pantothenate <=> ADP + D-4'-Phosphopantothenate (R03018, EC 2.7.1.33). Catalysed by type III pantothenate kinase: RD110_25475.
2) D-4'-Phosphopantothenate => (R)-4'-Phosphopantothenoyl-L-cysteine. CTP + D-4'-Phosphopantothenate + L-Cysteine <=> CMP + Diphosphate + (R)-4'-Phosphopantothenoyl-L-cysteine (R04231, EC 6.3.2.5). Catalysed by phosphopantothenoylcysteine decarboxylase / phosphopantothenate---cysteine ligase: RD110_10630.
3) (R)-4'-Phosphopantothenoyl-L-cysteine => Pantetheine 4'-phosphate. (R)-4'-Phosphopantothenoyl-L-cysteine <=> Pantetheine 4'-phosphate + CO2 (R03269, EC 4.1.1.36). Catalysed by phosphopantothenoylcysteine decarboxylase / phosphopantothenate---cysteine ligase: RD110_10630.
4) Pantetheine 4'-phosphate => Dephospho-CoA. ATP + Pantetheine 4'-phosphate <=> Diphosphate + Dephospho-CoA (R03035, EC 2.7.7.3). Catalysed by pantetheine-phosphate adenylyltransferase: RD110_20340.
5) Dephospho-CoA => CoA. ATP + Dephospho-CoA <=> ADP + CoA (R00130, EC 2.7.1.24). Catalysed by dephospho-CoA kinase: RD110_06835.

## Biotin biosynthesis, pimeloyl-ACP/CoA => biotin (module M00123, complete in this genome)
1) Pimeloyl-[acyl-carrier protein] => 8-Amino-7-oxononanoate. Pimeloyl-[acyl-carrier protein] + L-Alanine <=> 8-Amino-7-oxononanoate + Acyl-carrier protein + CO2 (R10124, EC 2.3.1.47). Catalysed by 8-amino-7-oxononanoate synthase: RD110_23170.
2) New starting compound: Pimeloyl-CoA => 8-Amino-7-oxononanoate. Pimeloyl-CoA + L-Alanine <=> 8-Amino-7-oxononanoate + CoA + CO2 (R03210, EC 2.3.1.47). Catalysed by 8-amino-7-oxononanoate synthase: RD110_23170.
3) 8-Amino-7-oxononanoate => 7,8-Diaminononanoate. S-Adenosyl-L-methionine + 8-Amino-7-oxononanoate <=> S-Adenosyl-4-methylthio-2-oxobutanoate + 7,8-Diaminononanoate (R03231, EC 2.6.1.62). Catalysed by adenosylmethionine---8-amino-7-oxononanoate aminotransferase: RD110_23165.
4) 7,8-Diaminononanoate => Dethiobiotin. ATP + 7,8-Diaminononanoate + CO2 <=> ADP + Orthophosphate + Dethiobiotin (R03182, EC 6.3.3.3). Catalysed by dethiobiotin synthetase: RD110_23175.
5) Dethiobiotin => Biotin. Dethiobiotin + Sulfur donor + 2 S-Adenosyl-L-methionine + 2 e- + 2 H+ <=> Biotin + 2 L-Methionine + 2 5'-Deoxyadenosine (R01078, EC 2.8.1.6). Catalysed by biotin synthase: RD110_23155.

## Molybdenum cofactor biosynthesis, GTP => molybdenum cofactor (module M00880, complete in this genome)
1) GTP => (8S)-3',8-Cyclo-7,8-dihydroguanosine 5'-triphosphate. GTP + S-Adenosyl-L-methionine + Reduced acceptor <=> (8S)-3',8-Cyclo-7,8-dihydroguanosine 5'-triphosphate + 5'-Deoxyadenosine + L-Methionine + Acceptor (R09394, EC 4.1.99.22). Catalysed by GTP 3',8-cyclase: RD110_13065.
2) (8S)-3',8-Cyclo-7,8-dihydroguanosine 5'-triphosphate => Precursor Z. (8S)-3',8-Cyclo-7,8-dihydroguanosine 5'-triphosphate + H2O <=> Precursor Z + Diphosphate (R11372, EC 4.6.1.17). Catalysed by cyclic pyranopterin monophosphate synthase: RD110_26335.
3) Precursor Z => Molybdopterin. Precursor Z + 2 Thiocarboxy-[sulfur-carrier protein] <=> Molybdopterin + 2 Sulfur-carrier protein (R09395, EC 2.8.1.12). Catalysed by molybdopterin synthase catalytic subunit: RD110_07290.
4) Molybdopterin => Adenylated molybdopterin. ATP + Molybdopterin <=> Diphosphate + Adenylated molybdopterin (R09726, EC 2.7.7.75). Catalysed by molybdopterin adenylyltransferase: RD110_09860.
5) Adenylated molybdopterin => Molybdoenzyme molybdenum cofactor. Adenylated molybdopterin + Molybdate <=> Molybdoenzyme molybdenum cofactor + AMP + H2O (R09735, EC 2.10.1.1). Catalysed by molybdopterin molybdotransferase: RD110_07275.

## Adenine ribonucleotide biosynthesis, IMP => ADP,ATP (module M00049, complete in this genome)
1) IMP => N6-(1,2-Dicarboxyethyl)-AMP. GTP + IMP + L-Aspartate <=> GDP + Orthophosphate + N6-(1,2-Dicarboxyethyl)-AMP (R01135, EC 6.3.4.4). Catalysed by adenylosuccinate synthase: RD110_18195.
2) N6-(1,2-Dicarboxyethyl)-AMP => AMP. N6-(1,2-Dicarboxyethyl)-AMP <=> Fumarate + AMP (R01083, EC 4.3.2.2). Catalysed by adenylosuccinate lyase: RD110_26210.
3) AMP => ADP. ATP + AMP <=> 2 ADP (R00127, EC 2.7.4.3). Catalysed by adenylate kinase: RD110_16035.
4) ADP => ATP. ATP + NDP <=> ADP + Nucleoside triphosphate (R00331, EC 2.7.4.6). Catalysed by nucleoside-diphosphate kinase: RD110_18270.

## Lipoic acid biosynthesis, plants and bacteria, octanoyl-ACP => dihydrolipoyl-E2/H (module M00881, complete in this genome)
1) Octanoyl-[acp] => [Lipoyl-carrier protein E2]-N6-octanoyl-L-lysine. Octanoyl-[acp] + Lipoyl-carrier protein E2 <=> [Lipoyl-carrier protein E2]-N6-octanoyl-L-lysine + Acyl-carrier protein (R12427, EC 2.3.1.181). Catalysed by lipoyl(octanoyl) transferase: RD110_02675.
2) [Lipoyl-carrier protein E2]-N6-octanoyl-L-lysine => Enzyme N6-(dihydrolipoyl)lysine. [Lipoyl-carrier protein E2]-N6-octanoyl-L-lysine + [Fe-S] cluster scaffold protein carrying a [4Fe-4S]2+ cluster + 2 S-Adenosyl-L-methionine + 2 Reduced [2Fe-2S] ferredoxin + 8 H+ <=> Enzyme N6-(dihydrolipoyl)lysine + [Fe-S] cluster scaffold protein + 2 Hydrogen sulfide + 4 Fe2+ + 2 L-Methionine + 2 5'-Deoxyadenosine + 2 Oxidized [2Fe-2S] ferredoxin (R12423, EC 2.8.1.8). Catalysed by lipoyl synthase: RD110_02670.
3) From the substrate of step 1: Octanoyl-[acp] => [Glycine cleavage system H]-N6-octanoyl-L-lysine. Octanoyl-[acp] + Glycine cleavage system H <=> [Glycine cleavage system H]-N6-octanoyl-L-lysine + Acyl-carrier protein (R12428, EC 2.3.1.181). Catalysed by lipoyl(octanoyl) transferase: RD110_02675.
4) [Glycine cleavage system H]-N6-octanoyl-L-lysine => Dihydrolipoylprotein. [Glycine cleavage system H]-N6-octanoyl-L-lysine + [Fe-S] cluster scaffold protein carrying a [4Fe-4S]2+ cluster + 2 S-Adenosyl-L-methionine + 2 Reduced [2Fe-2S] ferredoxin + 8 H+ <=> Dihydrolipoylprotein + [Fe-S] cluster scaffold protein + 2 Hydrogen sulfide + 4 Fe2+ + 2 L-Methionine + 2 5'-Deoxyadenosine + 2 Oxidized [2Fe-2S] ferredoxin (R12424, EC 2.8.1.8). Catalysed by lipoyl synthase: RD110_02670.

## Glutathione biosynthesis, glutamate => glutathione (module M00118, complete in this genome)
1) L-Glutamate => gamma-L-Glutamyl-L-cysteine. ATP + L-Glutamate + L-Cysteine <=> ADP + Orthophosphate + gamma-L-Glutamyl-L-cysteine (R00894, EC 6.3.2.2). Catalysed by glutamate---cysteine ligase: RD110_02915, RD110_05735.
2) gamma-L-Glutamyl-L-cysteine => Glutathione. ATP + gamma-L-Glutamyl-L-cysteine + Glycine <=> ADP + Orthophosphate + Glutathione (R00497, EC 6.3.2.3). Catalysed by glutathione synthase: RD110_25265.

## Cobalamin biosynthesis, aerobic, uroporphyrinogen III => precorrin 2 => cobyrinate a,c-diamide (module M00925, partly present)
1) Uroporphyrinogen III => Precorrin 2. 2 S-Adenosyl-L-methionine + Uroporphyrinogen III <=> 2 S-Adenosyl-L-homocysteine + Precorrin 2 (R03194, EC 2.1.1.107). Catalysed by uroporphyrin-III C-methyltransferase: RD110_16400; uroporphyrin-III C-methyltransferase: RD110_06880.
2) Precorrin 2 => Precorrin 3A. S-Adenosyl-L-methionine + Precorrin 2 <=> S-Adenosyl-L-homocysteine + Precorrin 3A + H+ (R03948, EC 2.1.1.130). Catalysed by precorrin-2/cobalt-factor-2 C20-methyltransferase: RD110_04630.
3) Precorrin 3A => Precorrin 3B. Precorrin 3A + Oxygen + NADH + H+ <=> Precorrin 3B + NAD+ + H2O (R05217, EC 1.14.13.83). Catalysed by precorrin-3B synthase: RD110_04640.
4) Precorrin 3B => Precorrin 4. S-Adenosyl-L-methionine + Precorrin 3B <=> S-Adenosyl-L-homocysteine + Precorrin 4 (R05180, EC 2.1.1.131). Catalysed by precorrin-3B C17-methyltransferase / cobalt-factor III methyltransferase: RD110_04625.
5) Precorrin 4 => Precorrin 5. S-Adenosyl-L-methionine + Precorrin 4 <=> S-Adenosyl-L-homocysteine + Precorrin 5 (R05181, EC 2.1.1.133). Catalysed by precorrin-4/cobalt-precorrin-4 C11-methyltransferase: RD110_04605.
6) Precorrin 5 => Precorrin 6X. Precorrin 6X + Acetate + S-Adenosyl-L-homocysteine <=> Precorrin 5 + S-Adenosyl-L-methionine + H2O (R05219, EC 2.1.1.152). Catalysed by precorrin-6A synthase: RD110_04600.
7) Precorrin 6X => Precorrin 6Y. Precorrin 6Y + NADP+ <=> Precorrin 6X + NADPH + H+ (R05150, EC 1.3.1.54). Catalysed by precorrin-6A/cobalt-precorrin-6A reductase: RD110_04620.
8) Precorrin 6Y => Precorrin 8X. 2 S-Adenosyl-L-methionine + Precorrin 6Y <=> 2 S-Adenosyl-L-homocysteine + Precorrin 8X + CO2 (R05149, EC 2.1.1.132). Catalysed by precorrin-6B C5,15-methyltransferase / cobalt-precorrin-6B C5,C15-methyltransferase: RD110_04615.
9) Precorrin 8X <=> Hydrogenobyrinate (R05177, EC 5.4.99.61). Catalysed by precorrin-8X/cobalt-precorrin-8 methylmutase: cobH (RD110_04635).
10) Hydrogenobyrinate => Hydrogenobyrinate a,c diamide. Hydrogenobyrinate + 2 L-Glutamine + 2 ATP + 2 H2O <=> Hydrogenobyrinate a,c diamide + 2 Orthophosphate + 2 L-Glutamate + 2 ADP (R05224, EC 6.3.5.9). Catalysed by cobyrinic acid a,c-diamide synthase: RD110_11230.
11) Hydrogenobyrinate a,c diamide => Cob(II)yrinate a,c diamide. Hydrogenobyrinate a,c diamide + Cobalt ion + ATP + H2O <=> Cob(II)yrinate a,c diamide + Orthophosphate + ADP + H+ (R05227, EC 6.6.1.2). Catalysed by cobaltochelatase CobN: RD110_08895.

## Cobalamin biosynthesis, anaerobic, uroporphyrinogen III => sirohydrochlorin => cobyrinate a,c-diamide (module M00924, partly present)
1) Uroporphyrinogen III => Precorrin 2. Reaction R03194 (RD110_16400, RD110_06880), as in step 1 of module M00925.
2) Precorrin 2 => Sirohydrochlorin. Reaction R03947. No gene is listed for this step.
3) Sirohydrochlorin => Cobalt-sirohydrochlorin. Sirohydrochlorin + Cobalt ion <=> Cobalt-sirohydrochlorin + 2 H+ (R05807, EC 4.99.1.3). Catalysed by sirohydrochlorin cobaltochelatase: RD110_13765.
4) Cobalt-sirohydrochlorin => Cobalt-factor III. Cobalt-sirohydrochlorin + S-Adenosyl-L-methionine <=> Cobalt-factor III + S-Adenosyl-L-homocysteine (R05808, EC 2.1.1.151). Catalysed by precorrin-2/cobalt-factor-2 C20-methyltransferase: RD110_04630.
5) Cobalt-factor III => Cobalt-precorrin 4. S-Adenosyl-L-methionine + Cobalt-factor III + Reduced acceptor <=> S-Adenosyl-L-homocysteine + Cobalt-precorrin 4 + Acceptor (R11580, EC 2.1.1.272). Catalysed by precorrin-3B C17-methyltransferase / cobalt-factor III methyltransferase: RD110_04625.
6) Cobalt-precorrin 4 => Cobalt-precorrin 5A. Cobalt-precorrin 4 + S-Adenosyl-L-methionine <=> Cobalt-precorrin 5A + S-Adenosyl-L-homocysteine (R05810, EC 2.1.1.271). Catalysed by precorrin-4/cobalt-precorrin-4 C11-methyltransferase: RD110_04605.
7) Cobalt-precorrin 5A => Cobalt-precorrin 5B. Cobalt-precorrin 5A + H2O <=> Cobalt-precorrin 5B + Acetaldehyde (R07772, EC 3.7.1.12). Catalysed by cobalt-precorrin 5A hydrolase: RD110_04610.
